KBase model GCF_000227745.2: Lipopolysaccharide Biosynthesis / Recycling
Organism: Thiocystis violascens DSM 198
10 reactions.
The model file names no subsystems; reactions are grouped by the subsystem or pathway that their identifiers have in BiGG, VMH, KEGG or MetaCyc, so a group may be only a fragment of its pathway.

1. LPS heptose kinase I (LPS core synthesis)
   ATP + heptosyl-heptosyl-kdo2-lipidA → ADP + 4 H+ + phospho-heptosyl-heptosyl-kdo2-lipidA  (cytosol)

2. heptosyltransferase III (LPS core synthesis)
   ADP-L-glycero-D-manno-heptose + phospho-heptosyl-heptosyl-kdo2-lipidA → ADP + heptosyl-phospho-heptosyl-heptosyl-kdo2-lipidA  (cytosol)

3. LPS heptose kinase II (LPS core synthesis)
   ATP + heptosyl-phospho-heptosyl-heptosyl-kdo2-lipidA → ADP + H+ + phospho-heptosyl-phospho-heptosyl-heptosyl-kdo2-lipidA  (cytosol)

4. 3-deoxy-D-manno-octulosonic acid transferase III (LPS core biosynthesis)
   CMP-KDO + phospho-heptosyl-phospho-heptosyl-heptosyl-kdo2-lipidA → CMP + H+ + kdo-phospho-heptosyl-phospho-heptosyl-heptosyl-kdo2-lipidA  (cytosol)

5. rhamnosyltransferase I (LPS core biosynthesis)
   4 H+ + dTDP-rhamnose + kdo-phospho-heptosyl-phospho-heptosyl-heptosyl-kdo2-lipidA → dTDP + inner core oligosaccharide lipid A  (cytosol)

6. glucosyltransferase I (LPS core synthesis)
   UDP-glucose + inner core oligosaccharide lipid A → UDP + 4 H+ + glucosyl-inner core oligosaccharide lipid A  (cytosol)

7. galactosyltransferase I (LPS core synthesis)
   UDP-glucose + glucosyl-inner core oligosaccharide lipid A → UDP + galactosyl-glucosyl-inner core oligosaccharide lipid A  (cytosol)

8. glucosyltransferase II (LPS core synthesis)
   UDP-glucose + galactosyl-glucosyl-inner core oligosaccharide lipid A → UDP + glucosyl-galactosyl-glucosyl-inner core oligosaccharide lipid A  (cytosol)

9. glucosyltransferase III (LPS core synthesis)
   UDP-glucose + glucosyl-galactosyl-glucosyl-inner core oligosaccharide lipid A → UDP + glucosyl-glucosyl-galactosyl-glucosyl-inner core oligosaccharide lipid A  (cytosol)

10. heptosyltransferase IV (LPS core synthesis)
   ADP-L-glycero-D-manno-heptose + glucosyl-glucosyl-galactosyl-glucosyl-inner core oligosaccharide lipid A → ADP + core oligosaccharide lipid A  (cytosol)